Arginine and proline metabolism in Dermacoccus nishinomiyaensis M25
Subsystem of EMBL GEMs Dermacoccus nishinomiyaensis M25, a genome-scale metabolic model of Dermacoccus nishinomiyaensis M25. It holds 28 reactions and 24 genes.
The model file names no subsystems; reactions are grouped by the subsystem or pathway that their identifiers have in BiGG, VMH, KEGG or MetaCyc, so a group may be only a fragment of its pathway.

1. Acetylornithine deacetylase (ACODA), EC 3.5.1.16
   N2-Acetyl-L-ornithine + H2O -> Acetate + Ornithine  (cytosol)
   Genes: WP_038568189.1

2. Ornithine carbamoyltransferase (OCBT), EC 2.1.3.3
   Carbamoyl phosphate + Ornithine <-> L-Citrulline + H+ + Phosphate  (cytosol)
   Genes: WP_006944188.1

3. Argininosuccinate synthase (ARGSS), EC 6.3.4.5
   L-Aspartate + ATP + L-Citrulline -> AMP + N(omega)-(L-Arginino)succinate + H+ + Diphosphate  (cytosol)
   Genes: WP_038567937.1

4. Argininosuccinate lyase (ARGSL), EC 4.3.2.1
   N(omega)-(L-Arginino)succinate <-> L-Arginine + Fumarate  (cytosol)
   Genes: WP_038567937.1 or WP_038568550.1

5. L Arginine pyruvate transaminase (ARUH), EC 2.6.1.84
   L-Arginine + Pyruvate <-> L-Alanine + 2-Oxoarginine  (cytosol)

6. Oxoarginine decarboxylase (OARGDC), EC 4.1.1.75
   H+ + 2-Oxoarginine -> CO2 + 4-Guanidinobutanal  (cytosol)
   Genes: WP_081873750.1

7. 4 Guanidinobutanoate (GDBTALDH), EC 1.2.1.54
   H2O + NAD+ + 4-Guanidinobutanal -> 2 H+ + NADH + 4 Guanidinobutanoate  (cytosol)

8. 4-Guanidinobutanoate amidinohydrolase (GUDBUTNAH), EC 3.5.3.7
   H2O + 4 Guanidinobutanoate -> 4-Aminobutanoate + Urea  (cytosol)
   Genes: WP_006947199.1

9. 4-aminobutyrate transaminase (ABTA), EC 2.6.1.19
   4-Aminobutanoate + 2-Oxoglutarate -> L-Glutamate + Succinic semialdehyde  (cytosol)
   Genes: gabT [WP_006943994_1] or WP_038569384.1

10. N-acetylglutamate synthase (ACGS), EC 2.3.1.1
   Acetyl-CoA + L-Glutamate -> N-Acetyl-L-glutamate + CoA + H+  (cytosol)
   Genes: WP_038568556.1 or DYE07_RS10760 [WP_038569464_1]

11. Acetylglutamate kinase (ACGK), EC 2.7.2.8
   N-Acetyl-L-glutamate + ATP -> N-Acetyl-L-glutamyl 5-phosphate + ADP  (cytosol)
   Genes: WP_038568554.1

12. N-acetyl-g-glutamyl-phosphate reductase (AGPR), EC 1.2.1.38
   N-Acetyl-L-glutamate 5-semialdehyde + NADP+ + Phosphate <-> N-Acetyl-L-glutamyl 5-phosphate + H+ + NADPH  (cytosol)
   Genes: WP_006944230.1

13. Acetylornithine transaminase (ACOTA), EC 2.6.1.11
   N2-Acetyl-L-ornithine + 2-Oxoglutarate <-> N-Acetyl-L-glutamate 5-semialdehyde + L-Glutamate  (cytosol)
   Genes: WP_081873675.1

14. N-acetylornithine deacetylase (NACODA)
   N-Acetyl-L-glutamate 5-semialdehyde + H2O -> Acetate + L-Glutamate 5-semialdehyde  (cytosol)
   Genes: WP_038568189.1

15. L-glutamate 5-semialdehyde dehydratase (spontaneous) (G5SADs)
   L-Glutamate 5-semialdehyde -> 1-Pyrroline-5-carboxylate + H+ + H2O  (cytosol)
   Genes: none (spontaneous)

16. 1-pyrroline-5-carboxylate dehydrogenase (P5CD), EC 1.5.1.12
   1-Pyrroline-5-carboxylate + 2 H2O + NAD+ -> L-Glutamate + H+ + NADH  (cytosol)
   Genes: WP_038569698.1

17. Glutamate 5-kinase (GLU5K), EC 2.7.2.11
   ATP + L-Glutamate -> ADP + L-Glutamate 5-phosphate  (cytosol)
   Genes: WP_051806427.1

18. Glutamate-5-semialdehyde dehydrogenase (G5SD), EC 1.2.1.41
   L-Glutamate 5-phosphate + H+ + NADPH -> L-Glutamate 5-semialdehyde + NADP+ + Phosphate  (cytosol)
   Genes: WP_038568712.1

19. Glutamate 5 semialdehyde dehydrogenase (G5SD2), EC 1.2.1.41
   L-Glutamate 5-phosphate + H+ + NADH -> L-Glutamate 5-semialdehyde + NAD+ + Phosphate  (cytosol)
   Genes: WP_038568712.1

20. Pyrroline-5-carboxylate reductase (P5CR), EC 1.5.1.2
   1-Pyrroline-5-carboxylate + 2 H+ + NADPH -> NADP+ + L-Proline  (cytosol)
   Genes: WP_038569452.1

21. Proline dehydrogenase (PROD2), EC 1.5.99.8
   FAD + L-Proline -> 1-Pyrroline-5-carboxylate + FADH2 + H+  (cytosol)
   Genes: WP_038569698.1

22. Pyrroline-5-carboxylate reductase(nadh) (P5CRx), EC 1.5.99.8
   1-Pyrroline-5-carboxylate + 2 H+ + NADH -> NAD+ + L-Proline  (cytosol)
   Genes: WP_038569452.1

23. Succinate-semialdehyde dehydrogenase (NAD) (SSALx), EC 1.2.1.24
   H2O + NAD+ + Succinic semialdehyde -> 2 H+ + NADH + Succinate  (cytosol)
   Genes: WP_006943997.1 or WP_038566622.1 or WP_038569610.1 or (WP_038569106.1 and WP_038569610.1)

24. Succinate-semialdehyde dehydrogenase (NADP) (SSALy), EC 1.2.1.79
   H2O + NADP+ + Succinic semialdehyde -> 2 H+ + NADPH + Succinate  (cytosol)
   Genes: WP_006943997.1 or WP_038566622.1 or WP_038569106.1 or WP_038569610.1 or (WP_038569106.1 and WP_038569610.1)

25. Ornithine cyclodeaminase (ORNCD), EC 4.3.1.12
   Ornithine -> Ammonium + L-Proline  (cytosol)
   Genes: WP_051806022.1

26. Agmatinase (AGMT), EC 3.5.3.11
   Agmatine + H2O -> Putrescine + Urea  (cytosol)

27. Putrescine Transaminase (PTRCTA), EC 2.6.1.82
   2-Oxoglutarate + Putrescine -> 4-Aminobutanal + L-Glutamate  (cytosol)

28. Carbamoyl-phosphate synthase (glutamine-hydrolysing) (CBPS), EC 6.3.5.5
   2 ATP + L-Glutamine + H2O + Bicarbonate -> 2 ADP + Carbamoyl phosphate + L-Glutamate + 2 H+ + Phosphate  (cytosol)
   Genes: WP_038568502.1 or WP_038568504.1

Genes: gabT, WP_038569384.1, WP_038568554.1, WP_038568556.1, DYE07_RS10760, WP_038568189.1, WP_081873675.1, WP_006944230.1, WP_038567937.1, WP_038568550.1, WP_038568502.1, WP_038568504.1, WP_038568712.1, WP_051806427.1, WP_006947199.1, WP_081873750.1, WP_006944188.1, WP_051806022.1, WP_038569698.1, WP_038569452.1, WP_006943997.1, WP_038566622.1, WP_038569610.1, WP_038569106.1